One subsystem of filtered-Reactions.tbl (DriesClose/Validation-PaRMMoSaHN), a genome-scale metabolic model of an organism or community that the file does not name: 45 reactions and 6 genes.

reaction | equation | compartment | EC | gene rule | PMID
Dodecanoyl-[acyl-carrier protein]:malonyl-CoA C-acyltransferase(decarboxylating, oxoacyl- and enoyl-reducing) | H+ + NADH + (2E)-Dodecenoyl-[acp] => NAD + Dodecanoyl-ACP | cytosol | 1.3.1.9 | EABAIN_02770 or EABAIN_03965 | -
dodecanoyl-[acyl-carrier-protein]:malonyl-[acyl-carrier-protein] C-acyltransferase (decarboxylating) | H+ + Dodecanoyl-ACP + Malonyl-acyl-carrierprotein- => CO2 + 3-oxotetradecanoyl-acp + ACP | cytosol | 2.3.1.180 | EABAIN_03965 or EABAIN_04180 or EABAIN_04200 | -
(3R)-3-Hydroxybutanoyl-[acyl-carrier-protein] hydro-lyase | (R)-3-Hydroxybutanoyl-[acyl-carrier protein] => H2O + But-2-enoyl-[acyl-carrier protein] | cytosol | 4.2.1.59, 4.2.1.58, 4.2.1.60, 4.2.1.61 | EABAIN_02765 or EABAIN_04210 | -
Butyryl-[acyl-carrier protein]:malonyl-CoA C-acyltransferase(decarboxylating, oxoacyl- and enoyl-reducing) | H+ + NADH + But-2-enoyl-[acyl-carrier protein] => NAD + Butyryl-ACP | cytosol | 1.3.1.9 | EABAIN_02770 or EABAIN_03965 | -
butyryl-[acyl-carrier protein]:malonyl-[acyl-carrier-protein] C-acyltransferase (decarboxylating) | H+ + Butyryl-ACP + Malonyl-acyl-carrierprotein- => CO2 + 3-Oxohexanoyl-[acp] + ACP | cytosol | 2.3.1.180 | EABAIN_03965 or EABAIN_04180 or EABAIN_04200 | -
3-hydroxyacyl-[acyl-carrier-protein] dehydratase (n-C4:0) | (R)-3-Hydroxyacyl-[acyl-carrier protein] <=> H2O + But-2-enoyl-[acyl-carrier protein] | cytosol | 4.2.1.59, 4.2.1.58, 4.2.1.60, 4.2.1.61 | EABAIN_02765 or EABAIN_04210 | -
(3R)-3-Hydroxybutanoyl-[acyl-carrier-protein] hydro-lyase | D-3-Hydroxyhexanoyl-[acp] <=> H2O + (2E)-Hexenoyl-[acp] | cytosol | 4.2.1.59, 4.2.1.58, 4.2.1.60, 4.2.1.61 | EABAIN_02765 or EABAIN_03965 or EABAIN_04210 | -
Hexanoyl-[acyl-carrier protein]:malonyl-CoA C-acyltransferase(decarboxylating, oxoacyl- and enoyl-reducing) | H+ + NADH + (2E)-Hexenoyl-[acp] => NAD + Hexanoyl-ACP | cytosol | 1.3.1.9 | EABAIN_02770 or EABAIN_03965 | -
hexanoyl-[acyl-carrier protein]:malonyl-[acyl-carrier-protein] C-acyltransferase (decarboxylating) | H+ + Hexanoyl-ACP + Malonyl-acyl-carrierprotein- => CO2 + 3-oxooctanoyl-acp + ACP | cytosol | 2.3.1.180 | EABAIN_03965 or EABAIN_04180 or EABAIN_04200 | -
(3R)-3-Hydroxypalmitoyl-[acyl-carrier-protein] hydro-lyase | R-3-hydroxypalmitoyl-acyl-carrierprotein- <=> H2O + (2E)-Hexadecenoyl-[acp] | cytosol | 4.2.1.59, 4.2.1.58, 4.2.1.60, 4.2.1.61 | EABAIN_02765 or EABAIN_03965 or EABAIN_04210 | -
Hexadecanoyl-[acyl-carrier protein]:malonyl-CoA C-acyltransferase(decarboxylating, oxoacyl- and enoyl-reducing) | H+ + NADH + (2E)-Hexadecenoyl-[acp] => NAD + hexadecanoyl-acp | cytosol | 1.3.1.9 | EABAIN_02770 or EABAIN_03965 | -
trans hexadecenoyl-[acp] reductase | H+ + NADH + (2E)-Hexadecenoyl-[acp] => NAD + Palmitoyl-ACP | cytosol | 1.3.1.9 | EABAIN_02770 | -
3-oxoacyl-[acyl-carrier-protein] synthase (n-C18:0) | H+ + Malonyl-acyl-carrierprotein- + Palmitoyl-ACP => CO2 + ACP + 3-Oxooctadecanoyl-[acyl-carrier protein] | cytosol | 2.3.1.179, 2.3.1.41 | EABAIN_04200 | -
(3R)-3-Hydroxybutanoyl-[acyl-carrier-protein] hydro-lyase | (R)-3-Hydroxydecanoyl-[acyl-carrier protein] <=> H2O + (2E)-Decenoyl-[acp] | cytosol | 4.2.1.59, 4.2.1.58, 4.2.1.60, 4.2.1.61 | EABAIN_02765 or EABAIN_03965 or EABAIN_04210 | -
Decanoyl-[acyl-carrier protein]:malonyl-CoA C-acyltransferase(decarboxylating, oxoacyl- and enoyl-reducing) | H+ + NADH + (2E)-Decenoyl-[acp] => NAD + Decanoyl-ACP | cytosol | 1.3.1.9 | EABAIN_02770 or EABAIN_03965 | -
Decanoyl-[acyl-carrier protein]:malonyl-[acyl-carrier-protein] C-acyltransferase (decarboxylating) | H+ + Decanoyl-ACP + Malonyl-acyl-carrierprotein- => CO2 + 3-oxododecanoyl-acp + ACP | cytosol | 2.3.1.180 | EABAIN_03965 or EABAIN_04180 or EABAIN_04200 | -
(3R)-3-Hydroxybutanoyl-[acyl-carrier-protein] hydro-lyase | (R)-3-Hydroxyoctanoyl-[acyl-carrier protein] => H2O + (2E)-Octenoyl-[acp] | cytosol | 4.2.1.59, 4.2.1.58, 4.2.1.60, 4.2.1.61 | EABAIN_02765 or EABAIN_03965 or EABAIN_04210 | -
Octanoyl-[acyl-carrier protein]:malonyl-CoA C-acyltransferase(decarboxylating, oxoacyl- and enoyl-reducing) | H+ + NADH + (2E)-Octenoyl-[acp] => NAD + Octanoyl-ACP | cytosol | 1.3.1.9 | EABAIN_02770 or EABAIN_03965 | -
Octanoyl-[acyl-carrier protein]:malonyl-[acyl-carrier-protein] C-acyltransferase (decarboxylating) | H+ + Octanoyl-ACP + Malonyl-acyl-carrierprotein- => CO2 + 3-oxodecanoyl-acp + ACP | cytosol | 2.3.1.180 | EABAIN_03965 or EABAIN_04180 or EABAIN_04200 | -
(3R)-3-Hydroxypalmitoyl-[acyl-carrier-protein] hydro-lyase | HMA <=> H2O + (2E)-Tetradecenoyl-[acp] | cytosol | 4.2.1.59, 4.2.1.58, 4.2.1.60, 4.2.1.61 | EABAIN_02765 or EABAIN_03965 or EABAIN_04210 | -
Tetradecanoyl-[acyl-carrier protein]:malonyl-CoA C-acyltransferase(decarboxylating, oxoacyl- and enoyl-reducing) | H+ + NADH + (2E)-Tetradecenoyl-[acp] => NAD + Myristoyl-ACP | cytosol | 1.3.1.9 | EABAIN_02770 or EABAIN_03965 | -
Tetradecanoyl-[acyl-carrier protein]:malonyl-[acyl-carrier-protein] C-acyltransferase (decarboxylating) | H+ + Myristoyl-ACP + Malonyl-acyl-carrierprotein- => CO2 + 3-oxohexadecanoyl-acp + ACP | cytosol | 2.3.1.180 | EABAIN_03965 or EABAIN_04180 or EABAIN_04200 | -
acyl-[acyl-carrier-protein]:NAD+ oxidoreductase | H+ + NADH + trans-2,3-Dehydroacyl-[acyl-carrier protein] => NAD + Acyl-[acyl-carrier protein] | cytosol | 1.3.1.9 | EABAIN_02770 | -
(3R)-3-Hydroxypalmitoyl-[acyl-carrier protein] hydro-lyase | R-3-hydroxypalmitoyl-acyl-carrierprotein- <=> H2O + 2-Hexadecenoyl-[acyl-carrier protein] | cytosol | 4.2.1.59, 4.2.1.58, 4.2.1.60, 4.2.1.61 | EABAIN_02765 or EABAIN_04210 | -
rxn07579 | H+ + NADH + (2E)-Octadecenoyl-[acp] => NAD + Stearoyl-[acyl-carrier protein] | cytosol | 1.3.1.9 | EABAIN_02770 | -
3-hydroxyacyl-[acyl-carrier-protein] dehydratase (n-C12:1) | (R)-3-hydroxy-cis-dodec-5-enoyl-[acyl-carrier protein] => H2O + trans-3-cis-5-dodecenoyl-[acyl-carrier protein] | cytosol | 4.2.1.59, 4.2.1.58, 4.2.1.60, 4.2.1.61 | EABAIN_02765 or EABAIN_04210 | -
enoyl-[acyl-carrier-protein] reductase (NADH) (n-C12:1) | H+ + NADH + trans-3-cis-5-dodecenoyl-[acyl-carrier protein] <=> NAD + cis-dodec-5-enoyl-[acyl-carrier protein] | cytosol | 1.3.1.9 | EABAIN_02770 | -
3-oxoacyl-[acyl-carrier-protein] synthase (n-C14:1) | H+ + Malonyl-acyl-carrierprotein- + cis-dodec-5-enoyl-[acyl-carrier protein] => CO2 + ACP + 3-oxo-cis-myristol-7-eoyl-[acyl-carrier protein] | cytosol | 2.3.1.179, 2.3.1.41 | EABAIN_04200 | -
3-hydroxyacyl-[acyl-carrier-protein] dehydratase (n-C14:1) | (R)-3-hydroxy-cis-myristol-7-eoyl-[acyl-carrier protein] => H2O + trans-3-cis-7-myristoleoyl-[acyl-carrier protein] | cytosol | 4.2.1.59, 4.2.1.58, 4.2.1.60, 4.2.1.61 | EABAIN_02765 or EABAIN_04210 | -
enoyl-[acyl-carrier-protein] reductase (NADH) (n-C14:1) | H+ + NADH + trans-3-cis-7-myristoleoyl-[acyl-carrier protein] <=> NAD + Tetradecenoyl-ACP | cytosol | 1.3.1.9 | EABAIN_02770 | -
3-oxoacyl-[acyl-carrier-protein] synthase (n-C16:1) | H+ + Malonyl-acyl-carrierprotein- + Tetradecenoyl-ACP => CO2 + ACP + 3-oxo-cis-palm-9-eoyl-[acyl-carrier protein] | cytosol | 2.3.1.179, 2.3.1.41 | EABAIN_04200 | -
3-hydroxyacyl-[acyl-carrier-protein] dehydratase (n-C16:1) | (R)-3-hydroxy-cis-palm-9-eoyl-[acyl-carrier protein] => H2O + trans-3-cis-9-palmitoleoyl-[acyl-carrier protein] | cytosol | 4.2.1.59, 4.2.1.58, 4.2.1.60, 4.2.1.61 | EABAIN_02765 or EABAIN_04210 | -
enoyl-[acyl-carrier-protein] reductase (NADH) (n-C16:1) | H+ + NADH + trans-3-cis-9-palmitoleoyl-[acyl-carrier protein] <=> NAD + Hexadecenoyl-ACP | cytosol | 1.3.1.9 | EABAIN_02770 | -
3-oxoacyl-[acyl-carrier-protein] synthase (n-C18:1) | H+ + Malonyl-acyl-carrierprotein- + Hexadecenoyl-ACP => CO2 + ACP + 3-oxo-cis-vacc-11-enoyl-[acyl-carrier protein] | cytosol | 2.3.1.179, 2.3.1.41 | EABAIN_04200 | -
3-hydroxyacyl-[acyl-carrier-protein] dehydratase (n-C18:0) | R-3-Hydroxyoctadecanoyl-acyl-carrierprotein- => H2O + trans-octadec-2-enoyl-[acyl-carrier protein] | cytosol | 4.2.1.59, 4.2.1.58, 4.2.1.60, 4.2.1.61 | EABAIN_02765 or EABAIN_04210 | -
3-hydroxyacyl-[acyl-carrier-protein] dehydratase (n-C18:1) | (R)-3-hydroxy-cis-vacc-11-enoyl-[acyl-carrier protein] => H2O + trans-3-cis-11-vacceoyl-[acyl-carrier protein] | cytosol | 4.2.1.59, 4.2.1.58, 4.2.1.60, 4.2.1.61 | EABAIN_02765 or EABAIN_04210 | -
enoyl-[acyl-carrier-protein] reductase (NADH) (n-C18:1) | H+ + NADH + trans-3-cis-11-vacceoyl-[acyl-carrier protein] <=> NAD + Octadecenoyl-ACP | cytosol | 1.3.1.9 | EABAIN_02770 | -
3-oxoacyl-[acyl-carrier-protein] synthase (n-C12:1) | H+ + Malonyl-acyl-carrierprotein- + cis-dec-3-enoyl-[acyl-carrier protein] => CO2 + ACP + 3-oxo-cis-dodec-5-enoyl-[acyl-carrier protein] | cytosol | 2.3.1.179, 2.3.1.41 | EABAIN_04200 | -
b-ketoacyl synthetase (Iso-C14:0) | 12 H+ + 8 NADPH + 4 Malonyl-acyl-carrierprotein- + Iso-C6:0 ACP => 4 H2O + 4 CO2 + 8 NADP + 4 ACP + Iso-C14:0 ACP | cytosol | 2.3.1.179, 2.3.1.41 | EABAIN_04200 | -
b-ketoacyl synthetase (Iso-C15:0) | 12 H+ + 8 NADPH + 4 Malonyl-acyl-carrierprotein- + Iso-C7:0 ACP => 4 H2O + 4 CO2 + 8 NADP + 4 ACP + iso-C15:0 ACP | cytosol | 2.3.1.179, 2.3.1.41 | EABAIN_04200 | -
b-ketoacyl synthetase (C15:0) | 15 H+ + 10 NADPH + 5 Malonyl-acyl-carrierprotein- + Fatty Acid (n-C5:0 ACP) => 5 H2O + 5 CO2 + 10 NADP + 5 ACP + pentadecanoyl-ACP (n-C15:0ACP) | cytosol | 2.3.1.179, 2.3.1.41 | EABAIN_04200 | -
b-ketoacyl synthetase (Iso-C16:0) | 15 H+ + 10 NADPH + 5 Malonyl-acyl-carrierprotein- + Iso-C6:0 ACP => 5 H2O + 5 CO2 + 10 NADP + 5 ACP + Iso-C16:0 ACP | cytosol | 2.3.1.179, 2.3.1.41 | EABAIN_04200 | -
b-ketoacyl synthetase (C17:0) | 18 H+ + 12 NADPH + 6 Malonyl-acyl-carrierprotein- + Fatty Acid (n-C5:0 ACP) => 6 H2O + 6 CO2 + 12 NADP + 6 ACP + heptadecanoyl-ACP (n-C17:0ACP) | cytosol | 2.3.1.179, 2.3.1.41 | EABAIN_04200 | -
MALONYL-ACPDECARBOX-RXN | H+ + Malonyl-acyl-carrierprotein- => CO2 + Acetyl-ACP | cytosol | 2.3.1.179, 2.3.1.41 | EABAIN_04200 | -
Acyl-[acyl-carrier-protein]:malonyl-[acyl-carrier-protein] C-acyltransferase (decarboxylating) | H+ + Malonyl-acyl-carrierprotein- + Acetyl-ACP => CO2 + Acetoacetyl-ACP + ACP | cytosol | 2.3.1.180 | EABAIN_03965 or EABAIN_04180 or EABAIN_04200 | -

Genes: EABAIN_02770, EABAIN_03965, EABAIN_02765, EABAIN_04210, EABAIN_04180, EABAIN_04200

Subsystem: gondoate biosynthesis (anaerobic)